A KEGG organism pathway
Organism: Chlamydia trachomatis E/SotonE8 (Prokaryotes > Bacteria > Chlamydiota > Chlamydia)
The steps and any description are KEGG's general ones. This genome's genes are matched to them by orthology.

Genes:
- SOTONE8_00770: type III secretion system protein [K02409]
- SOTONE8_00769: hypothetical protein [K02411]
- SOTONE8_00768: type III secretion system ATPase [K02412; EC 7.4.2.8]
- SOTONE8_00717: type III secretion system protein [K02417]
- SOTONE8_00064: type III secretion system protein [K02400]
- SOTONE8_00656: RNA polymerase sigma factor [K03086]
- SOTONE8_00650: RNA polymerase factor sigma-54 [K03092]
- SOTONE8_00065: RNA polymerase sigma factor sigma-28 [K02405]

Name of this pathway: Flagellar assembly - Chlamydia trachomatis E/SotonE8
KEGG pathway ctrs02040
Class: Cellular Processes > Cell motility
